AGORA2 Staphylococcus aureus M0351: Urea cycle
Organism: Staphylococcus aureus M0351
6 reactions and 7 genes.

1. N-acetylglutamate synthase, EC 2.3.1.1
   Acetyl-CoA + L-glutamate → N-acetyl-L-glutamate(2-) + CoA + H+  (cytosol)
   Genes: 1158524.3.166_19_1.peg or 1158524.3.166_19_1.peg
   MetaNetX MNXR30582

2. Acetylornithine deacetylase, reversible, EC 3.5.1.14, 3.5.1.16
   N(2)-acetyl-L-ornithine + H2O ⇌ Acetate + Ornithine  (cytosol)
   Genes: 1158524.3.168.peg or 1158524.3.903_8.peg
   MetaNetX MNXR30607

3. ornithine carbamoyltransferase, EC 2.1.3.3
   Carbamoyl phosphate + Ornithine ⇌ L-citrulline + H+ + phosphate  (cytosol)
   Genes: 1158524.3.1111_21.peg or 1158524.3.2581_21.peg
   MetaNetX MNXR51003

4. N-acetyl-g-glutamyl-phosphate reductase, EC 1.2.1.38
   2-acetamido-5-oxopentanoate + NADP+ + phosphate ⇌ N-acetyl-L-gamma-glutamyl phosphate(3-) + H+ + NADPH  (cytosol)
   Genes: 1158524.3.165.peg
   MetaNetX MNXR571

5. Arginase, EC 3.5.3.1
   L-arginine + H2O → Ornithine + Urea  (cytosol)
   Genes: UGW_RS14730
   Rhea 20572; KEGG R00551; MetaNetX MNXR95945

6. Spermidine Synthase, EC 2.5.1.16
   S-Adenosylmethioninamine + Putrescine → 5-Methylthioadenosine + H+ + Spermidine  (cytosol)
   KEGG R01920; MetaNetX MNXR95860